Aminobenzoate degradation in Streptomyces scabies (strain 87.22)
Subsystem of Path2Models BMID000000140210, a genome-scale metabolic model of Streptomyces scabies (strain 87.22). It holds 25 reactions and 39 genes.
The model assigns no subsystems; reactions are grouped by the KEGG pathway of their KEGG reaction, so a group may be only a fragment of its pathway. Arrows are two-way because the pipeline did not curate directions.

1. (S)-3-Hydroxybutanoyl-CoA hydro-lyase, EC 4.2.1.-, 4.2.1.116, 4.2.1.17, 4.2.1.55
   H2O + crotonoyl-CoA(4-) <-> (S)-3-hydroxybutanoyl-CoA(4-)  (intracellular)
   Genes: SCAB_13351 or SCAB_51311 or SCAB_68731 or SCAB_7611 or SCAB_84901 or MetaCyc_GJ76_721_MONOMER or MetaCyc_GJ76_1247_MONOMER or MetaCyc_GJ76_2674_MONOMER or MetaCyc_GJ76_3344_MONOMER or MetaCyc_GJ76_5006_MONOMER or MetaCyc_GJ76_6728_MONOMER or MetaCyc_GJ76_6951_MONOMER or MetaCyc_GJ76_8312_MONOMER or MetaCyc_GJ76_8591_MONOMER or MetaCyc_GJ76_8756_MONOMER

2. benzoate:CoA ligase (AMP-forming), EC 6.2.1.25
   diphosphate(3-) + AMP + benzoyl-CoA <-> CoA + benzoate + ATP  (intracellular)
   Genes: SCAB_8391

3. Benzaldehyde:NAD+ oxidoreductase, EC 1.17.1.4, 1.2.1.21, 1.2.1.24, 1.2.1.28, 1.2.1.29, 1.2.1.3, 1.2.1.36, 1.2.1.39, 1.2.1.5, 1.2.1.64, 1.5.1.12
   H2O + benzaldehyde + NAD(+) <-> 2 H(+) + NADH(2-) + benzoate  (intracellular)
   Genes: SCAB_14961 or SCAB_15121

4. Benzoyl phosphate phosphohydrolase, EC 3.6.1.7
   H2O + Benzoyl phosphate <-> 2 H(+) + benzoate + phosphate  (intracellular)
   Genes: SCAB_26351

5. Acylamide aminohydrolase, EC 3.5.1.13, 3.5.1.4, 3.5.5.1
   H2O + benzamide <-> NH4(+) + benzoate  (intracellular)
   Genes: SCAB_11161 or SCAB_11681 or SCAB_21681 or SCAB_3781

6. benzaldehyde:NADP+ oxidoreductase, EC 1.2.1.28, 1.2.1.5, 1.2.1.7
   H2O + benzaldehyde + NADP(+) <-> 2 H(+) + benzoate + NADPH  (intracellular)
   Genes: SCAB_14961 or SCAB_15121

7. benzoate,NADPH:oxygen oxidoreductase (4-hydroxylating), EC 1.14.13.12
   H(+) + benzoate + dioxygen + NADPH <-> 4-hydroxybenzoate + H2O + NADP(+)  (intracellular)
   Genes: MetaCyc_GJ76_1053_MONOMER or MetaCyc_GJ76_8274_MONOMER

8. 4-hydroxybenzaldehyde:NAD+ oxidoreductase, EC 1.17.1.4, 1.2.1.28, 1.2.1.64, 1.2.1.67
   H2O + 4-hydroxybenzaldehyde + NAD(+) <-> 2 H(+) + NADH(2-) + 4-hydroxybenzoate  (intracellular)
   Genes: SCAB_14961 or SCAB_15121

9. 4-Hydroxybenzaldehyde:NADP+ oxidoreductase, EC 1.2.1.-, 1.2.1.64, 1.2.1.7
   H2O + NADP(+) + 4-hydroxybenzaldehyde <-> 2 H(+) + 4-hydroxybenzoate + NADPH  (intracellular)
   Genes: SCAB_14961 or SCAB_15121

10. vanillate:oxygen oxidoreductase (demethylating), EC 1.14.13.82
   H2O + 3,4-dihydroxybenzoate + formaldehyde + NAD(+) <-> H(+) + NADH(2-) + dioxygen + vanillate  (intracellular)
   Genes: SCAB_15301

11. anthranilyl-CoA,NADH:oxygen oxidoreductase (de-aromatizing), EC 1.14.13.40
   H2O + 2 NAD(+) + 2-Amino-5-oxo-cyclohex-1-enecarboxy-CoA <-> H(+) + 2 NADH(2-) + anthraniloyl-CoA(4-) + dioxygen  (intracellular)
   Genes: SCAB_87841

12. anthranilyl-CoA,NADH:oxygen oxidoreductase (de-aromatizing), EC 1.14.13.40
   H2O + 2 NADP(+) + 2-Amino-5-oxo-cyclohex-1-enecarboxy-CoA <-> H(+) + anthraniloyl-CoA(4-) + dioxygen + 2 NADPH  (intracellular)
   Genes: SCAB_87841

13. Anthranilate:CoA ligase (AMP-forming), EC 6.2.1.32
   diphosphate(3-) + anthraniloyl-CoA(4-) + AMP <-> CoA + anthranilate + ATP  (intracellular)
   Genes: SCAB_87851

14. Anthranilate,NADH:oxygen oxidoreductase (1,2-hydroxylating, deaminating, decarboxylating), EC 1.14.12.1
   3 H(+) + NADH(2-) + anthranilate + dioxygen <-> CO(2) + NH4(+) + catechol + NAD(+)  (intracellular)
   Genes: SCAB_2181 or SCAB_70051 or SCAB_7071

15. Anthranilate,NADPH:oxygen oxidoreductase (1,2-hydroxylating, deaminating, decarboxylating), EC 1.14.12.1
   3 H(+) + anthranilate + dioxygen + NADPH <-> CO(2) + NH4(+) + catechol + NADP(+)  (intracellular)
   Genes: SCAB_2181 or SCAB_70051 or SCAB_7071

16. nitrobenzene 1,2-dioxygenase, EC 1.14.-.-
   H(+) + dioxygen + nitrobenzene <-> nitrite + catechol  (intracellular)
   Genes: SCAB_54411

17. aniline dioxygenase, EC 1.14.-.-
   dioxygen + aniline <-> NH4(+) + catechol  (intracellular)
   Genes: SCAB_54411

18. R05265, EC 1.14.-.-
   3 H(+) + 2-hydroxy-4-nitrophenolate + dioxygen <-> nitrite + H2O + benzene-1,2,4-triol  (intracellular)
   Genes: SCAB_54411

19. benzoylformate carboxy-lyase (benzaldehyde-forming), EC 4.1.1.7
   H(+) + phenylglyoxylate <-> CO(2) + benzaldehyde  (intracellular)
   Genes: SCAB_14071 or MetaCyc_GJ76_1335_MONOMER

20. 4-Hydroxybenzoylformate carboxy-lyase, EC 4.1.1.7
   H(+) + 4-hydroxyphenylglyoxylate <-> CO(2) + 4-hydroxybenzaldehyde  (intracellular)
   Genes: SCAB_14071 or MetaCyc_GJ76_1335_MONOMER

21. Parathion,reduced-flavoprotein:oxygen oxidoreductase, EC 1.14.14.1
   H2O + an oxidized flavoprotein + paraoxon + sulfur <-> a reduced flavoprotein + parathion + dioxygen  (intracellular)
   Genes: SCAB_5931 or SCAB_9321

22. R07697, EC 1.14.-.-
   boric acid + phenol <-> phenylboronic acid + dioxygen  (intracellular)
   Genes: SCAB_54411

23. R07668, EC 2.1.1.-
   H(+) + cob(I)alamin + vanillate <-> 3,4-dihydroxybenzoate + Methylcobalamin  (intracellular)
   Genes: SCAB_15301

24. RXN-2.c, EC 2.1.1.-
   3,4-dihydroxybenzoate + 5-methyltetrahydrofolate(2-) <-> (6S)-5,6,7,8-tetrahydrofolate + vanillate  (intracellular)
   Genes: SCAB_15301

25. 4-Nitrophenyl phosphate phosphohydrolase, EC 3.1.3.1, 3.1.3.2, 3.1.3.41
   H2O + 4-nitrophenyl phosphate <-> H(+) + 4-nitrophenolate + phosphate  (intracellular)
   Genes: SCAB_66141 or SCAB_68191 or SCAB_77971

Genes: SCAB_13351, SCAB_51311, SCAB_68731, SCAB_7611, SCAB_84901, MetaCyc_GJ76_721_MONOMER, MetaCyc_GJ76_1247_MONOMER, MetaCyc_GJ76_2674_MONOMER, MetaCyc_GJ76_3344_MONOMER, MetaCyc_GJ76_5006_MONOMER, MetaCyc_GJ76_6728_MONOMER, MetaCyc_GJ76_6951_MONOMER, MetaCyc_GJ76_8312_MONOMER, MetaCyc_GJ76_8591_MONOMER, MetaCyc_GJ76_8756_MONOMER, SCAB_8391, SCAB_14961, SCAB_15121, SCAB_66141, SCAB_68191, SCAB_77971, SCAB_54411, SCAB_5931, SCAB_9321, SCAB_15301, SCAB_87841, SCAB_87851, SCAB_2181, SCAB_70051, SCAB_7071, SCAB_26351, SCAB_11161, SCAB_11681, SCAB_21681, SCAB_3781, SCAB_14071, MetaCyc_GJ76_1335_MONOMER, MetaCyc_GJ76_1053_MONOMER, MetaCyc_GJ76_8274_MONOMER